Pathway: Nitrogen cycle - Streptomyces nigrescens
KEGG pathway snig01310
Organism: Streptomyces nigrescens (Prokaryotes > Bacteria > Actinomycetota > Streptomyces)
Derived from the reference map by orthology, which does not show that the pathway is active here.
Class: Pathway map

Reactions
  Nitrite => Ammonia. Ammonia + 3 NAD+ + 2 H2O <=> Nitrite + 3 NADH + 3 H+ (R00787, EC 1.7.1.15). Catalysed by nitrite reductase (NADH) large subunit: HEK616_09360; nitrite reductase (NADH) small subunit: HEK616_09350.
